Propanoate metabolism in Eshraghiella crossota CAG:259
Subsystem of 1263062.0 (lanl/friendlyNets), a genome-scale metabolic model of Eshraghiella crossota CAG:259. It holds 5 reactions and 6 genes.
The model file names no subsystems; reactions are grouped by the subsystem or pathway that their identifiers have in BiGG, VMH, KEGG or MetaCyc, so a group may be only a fragment of its pathway.

1. (S)-methylmalonyl-CoA carboxy-lyase (propanoyl-CoA-forming) (rxn00672_c0), EC 4.1.1.41, 4.1.1.94, 7.2.4.3
   H+ + D-methylmalonyl-CoA -> CO2 + Propionyl-CoA  (cytosol)
   Genes: CCY78455.1 or CCY78462.1 or CCY78459.1

2. propanoyl-CoA:formate C-propanoyltransferase (rxn04794_c0), EC 2.3.1.-, 2.3.1.54
   CoA + 2-Oxobutyrate <-> Formate + Propionyl-CoA  (cytosol)
   Genes: CCY77658.1

3. propanoyl-CoA:phosphate propanoyltransferase (rxn00670_c0), EC 2.3.1.-, 2.3.1.222, 2.3.1.8
   Phosphate + Propionyl-CoA <-> Propionyl phosphate + CoA  (cytosol)
   Genes: CCY78513.1

4. glycerone-phosphate phosphate-lyase (methylglyoxal-forming) (rxn00748_c0), EC 4.2.3.3
   Glycerone-phosphate -> 2-Oxopropanal + Phosphate  (cytosol)
   Genes: CCY77806.1

5. 2-oxobutanoate:ferredoxin 2-oxidoreductase (CoA-propanoylating) (rxn14178_c0), EC 1.2.7.1, 1.2.7.2
   2 Oxidizedferredoxin + CoA + 2-Oxobutyrate -> 2 Reducedferredoxin + CO2 + H+ + Propionyl-CoA  (cytosol)